A KEGG organism pathway
Organism: Helicobacter pylori B38 (Prokaryotes > Bacteria > Campylobacterota > Helicobacter)
Derived from the reference map by orthology, which does not show that the pathway is active here.
Only part of this genome's gene assignments is listed here.

Interactions and regulation (reference wiring, genes placed by orthology):
tlpC/tlpB/HELPY_0097 [mcp] activates the complex of cheW + cheA.
cheA activates cheY and cheV1/cheV2/cheV3 by phosphorylation.
cheY acts indirectly on the complex of fliY/fliN + fliM + fliG.
The complex of fliY/fliN + fliM + fliG acts indirectly on the complex of motA + motB.
fliY/fliN inhibits cheY by dephosphorylation.
Dipeptide activates dppA.

Genes:
fliG (HELPY_0355): flagellar motor switch protein FliG [K02410]
fliM (HELPY_0422): flagellar motor switch protein FliM [K02416]
fliY (HELPY_0423): flagellar motor switch protein FliN [K02417]
fliN (HELPY_0791): flagellar motor switch protein FliN [K02417]
motA (HELPY_0542): chemotaxis protein MotA [K02556]
motB (HELPY_0541): chemotaxis protein MotB [K02557]
tlpC (HELPY_0078): methyl-accepting chemotaxis protein [K03406]
HELPY_0097: methyl-accepting chemotaxis protein [K03406]
tlpB (HELPY_0101): methyl-accepting chemotaxis protein [K03406]
cheA (HELPY_1033): two-component system, chemotaxis family, sensor kinase CheA [K03407; EC 2.7.13.3]
cheW (HELPY_1034): purine-binding chemotaxis protein CheW [K03408]
cheY (HELPY_0383): two-component system, chemotaxis family, chemotaxis protein CheY [K03413]
cheV1 (HELPY_0017): two-component system, chemotaxis family, chemotaxis protein CheV [K03415]
cheV2 (HELPY_0756): two-component system, chemotaxis family, chemotaxis protein CheV [K03415]
cheV3 (HELPY_1032): two-component system, chemotaxis family, chemotaxis protein CheV [K03415]
dppA (HELPY_0304): dipeptide transport system substrate-binding protein [K12368]

Name of this pathway: Bacterial chemotaxis - Helicobacter pylori B38
KEGG pathway hpb02030
Class: Cellular Processes > Cell motility
